Methionine Metabolism in Limosilactobacillus reuteri
Subsystem of Lreu_ca_standardlized (Lactobacillus_reuteri_MM41A_GEM), a genome-scale metabolic model of Limosilactobacillus reuteri. It holds 22 reactions and 11 genes.
The model file names no subsystems; reactions are grouped by the subsystem or pathway that their identifiers have in BiGG, VMH, KEGG or MetaCyc, so a group may be only a fragment of its pathway.

- Acetyl-CoA + L-Homoserine <=> O Acetyl L homoserine + CoA in the cytosol. Homoserine O trans acetylase (EC 2.3.1.31), encoded by G_MBLCLPDI_01947.
- O Acetyl L homoserine + Hydrogen sulfide => Acetate + H+ + L-Homocysteine in the cytosol. O acetylhomoserine  thiol  lyase (EC 2.5.1.49), encoded by G_MBLCLPDI_00320.
- S-Adenosyl-L-homocysteine + H2O <=> Adenosine + L-Homocysteine in the cytosol. Adenosylhomocysteinase (EC 3.3.1.1), no gene assigned.
- S-Adenosyl-L-methionine + L-Homocysteine => S-Adenosyl-L-homocysteine + H+ + L-Methionine in the cytosol. Homocysteine S-methyltransferase (EC 2.1.1, 2.1.1.10), encoded by G_MBLCLPDI_01170.
- S-Adenosyl-L-homocysteine + H2O => Adenine + S-Ribosyl-L-homocysteine in the cytosol. S-adenosylhomocysteine nucleosidase (EC 3.2.2.9), encoded by G_MBLCLPDI_00684.
- S-Ribosyl-L-homocysteine => 4,5-dihydroxy-2,3-pentanedione + L-Homocysteine in the cytosol. S-ribosylhomocysteine cleavage enzyme (EC 4.4.1.21), encoded by G_MBLCLPDI_01744.
- 4,5-dihydroxy-2,3-pentanedione => (2R,4S)-2-methyl-2,4-dihydroxydihydrofuran-3-one in the cytosol. 4,5-dihydroxy-2,3-pentanedione cyclization (spontaneous), encoded by unknown gene.
- H2O + (2R,4S)-2-methyl-2,4-dihydroxydihydrofuran-3-one => (2R,4S)-2-methyl-2,3,3,4-tetrahydroxytetrahydrofuran in the cytosol. (2R,4S)-2-methyl-2,3,3,4-tetrahydroxytetrahydrofuran synthesis (spontaneous), encoded by unknown gene.
- L-Homocysteine + S-Methyl-L-methionine => H+ + 2 L-Methionine in the cytosol. Homocysteine Methyltransferase (EC 2.1.1.10), encoded by G_MBLCLPDI_01170.
- ATP + H2O + L-Methionine => S-Adenosyl-L-methionine + Phosphate + Diphosphate in the cytosol. Methionine adenosyltransferase (EC 2.5.1.6), encoded by G_MBLCLPDI_01433.
- Hydrogen peroxide + L-Methionine => H2O + L-Methionine Sulfoxide in the cytosol. Methionine oxidation (spontaneous), encoded by unknown gene.
- L-Methionine Sulfoxide + Reduced thioredoxin => H2O + L-Methionine + Oxidized thioredoxin in the cytosol. L-methionine-S-oxide reductase (EC 1.8.4.13, 1.8.4.14), encoded by G_MBLCLPDI_00204 or G_MBLCLPDI_00589 or G_MBLCLPDI_01983.
- Hydrogen peroxide + L-Methionine => H2O + L-methionine-R-sulfoxide in the cytosol. Methionine oxidation 2 (spontaneous), encoded by unknown gene.
- L-methionine-R-sulfoxide + Reduced thioredoxin => H2O + L-Methionine + Oxidized thioredoxin in the cytosol. L-methionine-R-sulfoxide reductase (EC 1.8.4.14), encoded by G_MBLCLPDI_00204 or G_MBLCLPDI_00589 or G_MBLCLPDI_01983.
- 5-Methyltetrahydrofolate + L-Homocysteine => H+ + L-Methionine + 5,6,7,8-Tetrahydrofolate in the cytosol. Methionine synthase (EC 2.1.1.13), encoded by G_MBLCLPDI_02035.
- O Acetyl L homoserine + L-Cysteine => Acetate + L-Cystathionine + H+ in the cytosol. Metb1 (EC 2.5.1.48), encoded by G_MBLCLPDI_00320.
- L-Cystathionine + H2O => 2-Oxobutanoate + L-Cysteine + Ammonium in the cytosol. Cystathionine g lyase (EC 4.4.1.1), encoded by G_MBLCLPDI_00320.
- L-Cysteine + O-Succinyl-L-homoserine => L-Cystathionine + H+ + Succinate in the cytosol. O-succinylhomoserine lyase (L-cysteine) (EC 2.5.1.48), encoded by G_MBLCLPDI_00320.
- L-Cystathionine + H2O => L-Homocysteine + Ammonium + Pyruvate in the cytosol. Cystathionine b-lyase (EC 4.4.1.8), encoded by G_MBLCLPDI_02078.
- L-Homoserine + Succinyl-CoA => CoA + O-Succinyl-L-homoserine in the cytosol. Homoserine O-succinyltransferase (EC 2.3.1.46), encoded by G_MBLCLPDI_01947.
- Hydrogen sulfide + O-Succinyl-L-homoserine => H+ + L-Homocysteine + Succinate in the cytosol. O-succinylhomoserine lyase (H2S) (EC 2.5.1.-, 2.5.1.48), encoded by G_MBLCLPDI_00320.
- H2O + O-Succinyl-L-homoserine => 2-Oxobutanoate + H+ + Ammonium + Succinate in the cytosol. O succinylhomoserine lyase  elimination   reversible (EC 2.5.1.48, 4.2.99.9, 4.3.1), encoded by G_MBLCLPDI_00320.